One subsystem of ecModel_batch (SysBioChalmers/EnzymeConstrained_humanModels), a genome-scale metabolic model of Homo sapiens: 3318 reactions and 3 genes (part 7 of 12).

reaction | equation | compartment | EC | gene rule | PMID
Exchange of Sphingomyelin (D18:0/24:0) (reversible) | Sm (D18:0/24:0), Sphingomyelin [boundary] => Sm (D18:0/24:0), Sphingomyelin [extracellular] | several | - | - | -
Exchange of Sphingomyelin (D18:0/25:0) | Sm (D18:0/25:0), Sphingomyelin [extracellular] => Sm (D18:0/25:0), Sphingomyelin [boundary] | several | - | - | -
Exchange of Sphingomyelin (D18:0/25:0) (reversible) | Sm (D18:0/25:0), Sphingomyelin [boundary] => Sm (D18:0/25:0), Sphingomyelin [extracellular] | several | - | - | -
Exchange of Stearoyl Ethanolamide | Stearoyl Ethanolamide [extracellular] => Stearoyl Ethanolamide [boundary] | several | - | - | -
Exchange of Stearoyl Ethanolamide (reversible) | Stearoyl Ethanolamide [boundary] => Stearoyl Ethanolamide [extracellular] | several | - | - | -
Exchange of Suberic Acid | Suberic Acid [extracellular] => Suberic Acid [boundary] | several | - | - | -
Exchange of Suberic Acid (reversible) | Suberic Acid [boundary] => Suberic Acid [extracellular] | several | - | - | -
Exchange of Cis-5, 8-Tetradecadienoic Acid | Cia-5,8, Tetradecadienoic Acid [extracellular] => Cia-5,8, Tetradecadienoic Acid [boundary] | several | - | - | -
Exchange of Cis-5, 8-Tetradecadienoic Acid  (reversible) | Cia-5,8, Tetradecadienoic Acid [boundary] => Cia-5,8, Tetradecadienoic Acid [extracellular] | several | - | - | -
Exchange of C14:0-Ethanolamide, Tetradecanoyl Ethanolamide | C14:0-Ethanolamide, Tetradecanoyl Ethanolamide [extracellular] => C14:0-Ethanolamide, Tetradecanoyl Ethanolamide [boundary] | several | - | - | -
Exchange of C14:0-Ethanolamide, Tetradecanoyl Ethanolamide (reversible) | C14:0-Ethanolamide, Tetradecanoyl Ethanolamide [boundary] => C14:0-Ethanolamide, Tetradecanoyl Ethanolamide [extracellular] | several | - | - | -
Exchange of L-Threonate | threonate [extracellular] => threonate [boundary] | several | - | - | -
Exchange of L-Threonate (reversible) | threonate [boundary] => threonate [extracellular] | several | - | - | -
Exchange of N6, N6, N6-Trimethyl-L-Lysine | N6,N6,N6-trimethyl-L-lysine [extracellular] => N6,N6,N6-trimethyl-L-lysine [boundary] | several | - | - | -
Exchange of N6, N6, N6-Trimethyl-L-Lysine (reversible) | N6,N6,N6-trimethyl-L-lysine [boundary] => N6,N6,N6-trimethyl-L-lysine [extracellular] | several | - | - | -
Exchange of Tridecanoyl Thanolamide (C13:0) | Tridecanoyl Thanolamide (C13:0) [extracellular] => Tridecanoyl Thanolamide (C13:0) [boundary] | several | - | - | -
Exchange of Tridecanoyl Thanolamide (C13:0) (reversible) | Tridecanoyl Thanolamide (C13:0) [boundary] => Tridecanoyl Thanolamide (C13:0) [extracellular] | several | - | - | -
Exchange of Tetradecanoyl Carnitine | tetradecenoylcarnitine(5) [extracellular] => tetradecenoylcarnitine(5) [boundary] | several | - | - | -
Exchange of Tetradecanoyl Carnitine (reversible) | tetradecenoylcarnitine(5) [boundary] => tetradecenoylcarnitine(5) [extracellular] | several | - | - | -
Exchange of Thromboxane B2 | Thromboxane B2 [extracellular] => Thromboxane B2 [boundary] | several | - | - | -
Exchange of Thromboxane B2 (reversible) | Thromboxane B2 [boundary] => Thromboxane B2 [extracellular] | several | - | - | -
Exchange of Urocanate | urocanate [extracellular] => urocanate [boundary] | several | - | - | -
Exchange of Urocanate (reversible) | urocanate [boundary] => urocanate [extracellular] | several | - | - | -
Exchange of W-Hydroxyl Arachidonic Acid | 10-HETE [extracellular] => 10-HETE [boundary] | several | - | - | -
Exchange of W-Hydroxyl Arachidonic Acid (reversible) | 10-HETE [boundary] => 10-HETE [extracellular] | several | - | - | -
Exchange of 1-Vaccenoyl-Cholesterol, Cholesterol-Ester (18:1, Delta 11) | 1-Vaccenoyl-Cholesterol, Cholesterol-Ester (18:1, Delta 11) [extracellular] => 1-Vaccenoyl-Cholesterol, Cholesterol-Ester (18:1, Delta 11) [boundary] | several | - | - | -
Exchange of 1-Vaccenoyl-Cholesterol, Cholesterol-Ester (18:1, Delta 11) (reversible) | 1-Vaccenoyl-Cholesterol, Cholesterol-Ester (18:1, Delta 11) [boundary] => 1-Vaccenoyl-Cholesterol, Cholesterol-Ester (18:1, Delta 11) [extracellular] | several | - | - | -
Exchange of 1-Linoleoyl-Cholesterol, Cholesterol-Ester (18:2, Delta 9, 12) | 1-Linoleoyl-Cholesterol, Cholesterol-Ester (18:2, Delta 9, 12) [extracellular] => 1-Linoleoyl-Cholesterol, Cholesterol-Ester (18:2, Delta 9, 12) [boundary] | several | - | - | -
Exchange of 1-Linoleoyl-Cholesterol, Cholesterol-Ester (18:2, Delta 9, 12) (reversible) | 1-Linoleoyl-Cholesterol, Cholesterol-Ester (18:2, Delta 9, 12) [boundary] => 1-Linoleoyl-Cholesterol, Cholesterol-Ester (18:2, Delta 9, 12) [extracellular] | several | - | - | -
Exchange of 1-Gamma-Linolenoyl-Cholesterol, Cholesterol-Ester (18:3, Delta 6, 9, 12) | 1-Gamma-Linolenoyl-Cholesterol, Cholesterol-Ester (18:3, Delta 6, 9, 12) [extracellular] => 1-Gamma-Linolenoyl-Cholesterol, Cholesterol-Ester (18:3, Delta 6, 9, 12) [boundary] | several | - | - | -
Exchange of 1-Gamma-Linolenoyl-Cholesterol, Cholesterol-Ester (18:3, Delta 6, 9, 12) (reversible) | 1-Gamma-Linolenoyl-Cholesterol, Cholesterol-Ester (18:3, Delta 6, 9, 12) [boundary] => 1-Gamma-Linolenoyl-Cholesterol, Cholesterol-Ester (18:3, Delta 6, 9, 12) [extracellular] | several | - | - | -
Exchange of Cholesteryl Arachidonate, Cholesterol-Ester (20:4, Delta 5, 8, 11, 14) | Cholesteryl Arachidonate, Cholesterol-Ester (20:4, Delta 5,8,11,14) [extracellular] => Cholesteryl Arachidonate, Cholesterol-Ester (20:4, Delta 5,8,11,14) [boundary] | several | - | - | -
Exchange of Cholesteryl Arachidonate, Cholesterol-Ester (20:4, Delta 5, 8, 11, 14) (reversible) | Cholesteryl Arachidonate, Cholesterol-Ester (20:4, Delta 5,8,11,14) [boundary] => Cholesteryl Arachidonate, Cholesterol-Ester (20:4, Delta 5,8,11,14) [extracellular] | several | - | - | -
Exchange of 1-Timnodnoyl-Cholesterol, Cholesterol-Ester (20:5, Delta 5, 8, 11, 14, 17) | 1-Timnodnoyl-Cholesterol, Cholesterol-Ester (20:5, Delta 5,8,11,14,17) [extracellular] => 1-Timnodnoyl-Cholesterol, Cholesterol-Ester (20:5, Delta 5,8,11,14,17) [boundary] | several | - | - | -
Exchange of 1-Timnodnoyl-Cholesterol, Cholesterol-Ester (20:5, Delta 5, 8, 11, 14, 17) (reversible) | 1-Timnodnoyl-Cholesterol, Cholesterol-Ester (20:5, Delta 5,8,11,14,17) [boundary] => 1-Timnodnoyl-Cholesterol, Cholesterol-Ester (20:5, Delta 5,8,11,14,17) [extracellular] | several | - | - | -
Exchange of Cholesteryl Docosahexanoate, Cholesterol-Ester (22:6, Delta 4, 7, 10, 13, 16, 19) | Cholesteryl Docosahexanoate, Cholesterol-Ester (22:6, Delta 4,7,10,13,16,19) [extracellular] => Cholesteryl Docosahexanoate, Cholesterol-Ester (22:6, Delta 4,7,10,13,16,19) [boundary] | several | - | - | -
Exchange of Cholesteryl Docosahexanoate, Cholesterol-Ester (22:6, Delta 4, 7, 10, 13, 16, 19) (reversible) | Cholesteryl Docosahexanoate, Cholesterol-Ester (22:6, Delta 4,7,10,13,16,19) [boundary] => Cholesteryl Docosahexanoate, Cholesterol-Ester (22:6, Delta 4,7,10,13,16,19) [extracellular] | several | - | - | -
Exchange of Acetyl Isoleucine | Acetyl Isoleucine (Chemspider Id: 9964364) [extracellular] => Acetyl Isoleucine (Chemspider Id: 9964364) [boundary] | several | - | - | -
Exchange of Acetyl Isoleucine (reversible) | Acetyl Isoleucine (Chemspider Id: 9964364) [boundary] => Acetyl Isoleucine (Chemspider Id: 9964364) [extracellular] | several | - | - | -
Exchange of Acetyl Leucine | N-Acetylleucine [extracellular] => N-Acetylleucine [boundary] | several | - | - | -
Exchange of Acetyl Leucine (reversible) | N-Acetylleucine [boundary] => N-Acetylleucine [extracellular] | several | - | - | -
Exchange of Acetyl Homoserine | Acetylhomoserine [extracellular] => Acetylhomoserine [boundary] | several | - | - | -
Exchange of Acetyl Homoserine (reversible) | Acetylhomoserine [boundary] => Acetylhomoserine [extracellular] | several | - | - | -
Exchange of Phenylacetylglycine | Phenylacetylglycine_phacgly [extracellular] => Phenylacetylglycine_phacgly [boundary] | several | - | - | -
Exchange of Phenylacetylglycine (reversible) | Phenylacetylglycine_phacgly [boundary] => Phenylacetylglycine_phacgly [extracellular] | several | - | - | -
Exchange of 3- (3-Hydroxy-Phenyl)Propionate | 3-(3-Hydroxy-Phenyl)Propionate [extracellular] => 3-(3-Hydroxy-Phenyl)Propionate [boundary] | several | - | - | -
Exchange of 3- (3-Hydroxy-Phenyl)Propionate  (reversible) | 3-(3-Hydroxy-Phenyl)Propionate [boundary] => 3-(3-Hydroxy-Phenyl)Propionate [extracellular] | several | - | - | -
Exchange of 3-Methoxytyramine | 3-methoxytyramine [extracellular] => 3-methoxytyramine [boundary] | several | - | - | -
Exchange of 3-Methoxytyramine (reversible) | 3-methoxytyramine [boundary] => 3-methoxytyramine [extracellular] | several | - | - | -
Exchange of 5-Amino-4-Oxopentanoate | 5-aminolevulinate [extracellular] => 5-aminolevulinate [boundary] | several | - | - | -
Exchange of 5-Amino-4-Oxopentanoate (reversible) | 5-aminolevulinate [boundary] => 5-aminolevulinate [extracellular] | several | - | - | -
Exchange of D-Arabitol | D-Arabitol [extracellular] => D-Arabitol [boundary] | several | - | - | -
Exchange of D-Arabitol (reversible) | D-Arabitol [boundary] => D-Arabitol [extracellular] | several | - | - | -
Exchange of N-Acetyl-L-Glutamate | N-acetyl-L-glutamate [extracellular] => N-acetyl-L-glutamate [boundary] | several | - | - | -
Exchange of N-Acetyl-L-Glutamate (reversible) | N-acetyl-L-glutamate [boundary] => N-acetyl-L-glutamate [extracellular] | several | - | - | -
Exchange of Allantoin | allantoin [extracellular] => allantoin [boundary] | several | - | - | -
Exchange of Allantoin (reversible) | allantoin [boundary] => allantoin [extracellular] | several | - | - | -
Exchange of 11-Cis-Eicosenoate | cis-gondoic acid [extracellular] => cis-gondoic acid [boundary] | several | - | - | -
Exchange of 11-Cis-Eicosenoate (reversible) | cis-gondoic acid [boundary] => cis-gondoic acid [extracellular] | several | - | - | -
Exchangefor (8Z, 11Z, 14Z)-Eicosatrienoic Acid | (8Z,11Z,14Z)-Eicosatrienoic Acid [extracellular] => (8Z,11Z,14Z)-Eicosatrienoic Acid [boundary] | several | - | - | -
Exchangefor (8Z, 11Z, 14Z)-Eicosatrienoic Acid (reversible) | (8Z,11Z,14Z)-Eicosatrienoic Acid [boundary] => (8Z,11Z,14Z)-Eicosatrienoic Acid [extracellular] | several | - | - | -
Exchange of Laurate | lauric acid [extracellular] => lauric acid [boundary] | several | - | - | -
Exchange of Laurate (reversible) | lauric acid [boundary] => lauric acid [extracellular] | several | - | - | -
Exchange of Glycerol-2-Phosphate | Glycerol 2-Phosphate [extracellular] => Glycerol 2-Phosphate [boundary] | several | - | - | -
Exchange of Glycerol-2-Phosphate (reversible) | Glycerol 2-Phosphate [boundary] => Glycerol 2-Phosphate [extracellular] | several | - | - | -
Exchange of Glycolate | glycolate [extracellular] => glycolate [boundary] | several | - | - | -
Exchange of Glycolate (reversible) | glycolate [boundary] => glycolate [extracellular] | several | - | - | -
Exchnage for L-Cysteate | L-cysteate [extracellular] => L-cysteate [boundary] | several | - | - | -
Exchnage for L-Cysteate (reversible) | L-cysteate [boundary] => L-cysteate [extracellular] | several | - | - | -
Exchange of Oxaloacetate | OAA [extracellular] => OAA [boundary] | several | - | - | -
Exchange of Oxaloacetate (reversible) | OAA [boundary] => OAA [extracellular] | several | - | - | -
Exchange of Phenylacetate | phenylacetate [extracellular] => phenylacetate [boundary] | several | - | - | -
Exchange of Phenylacetate (reversible) | phenylacetate [boundary] => phenylacetate [extracellular] | several | - | - | -
Exchange of Phenyl Lactate | Phenyllactate [extracellular] => Phenyllactate [boundary] | several | - | - | -
Exchange of Phenyl Lactate (reversible) | Phenyllactate [boundary] => Phenyllactate [extracellular] | several | - | - | -
Exchange of O-Phospho-L-Serine | 3-phosphoserine [extracellular] => 3-phosphoserine [boundary] | several | - | - | -
Exchange of O-Phospho-L-Serine (reversible) | 3-phosphoserine [boundary] => 3-phosphoserine [extracellular] | several | - | - | -
Exchange of Tetradecenoate (N-C14:1) | (9E)-tetradecenoic acid [extracellular] => (9E)-tetradecenoic acid [boundary] | several | - | - | -
Exchange of Tetradecenoate (N-C14:1) (reversible) | (9E)-tetradecenoic acid [boundary] => (9E)-tetradecenoic acid [extracellular] | several | - | - | -
3-Hydroxycinnamic Acid Exchange | 3-Hydroxycinnamic Acid [extracellular] => 3-Hydroxycinnamic Acid [boundary] | several | - | - | -
3-Hydroxycinnamic Acid Exchange (reversible) | 3-Hydroxycinnamic Acid [boundary] => 3-Hydroxycinnamic Acid [extracellular] | several | - | - | -
3-Hydroxyphenylpropionic Acid Exchange | 3-Hydroxyphenylpropionic Acid (3-Hppa) [extracellular] => 3-Hydroxyphenylpropionic Acid (3-Hppa) [boundary] | several | - | - | -
3-Hydroxyphenylpropionic Acid Exchange (reversible) | 3-Hydroxyphenylpropionic Acid (3-Hppa) [boundary] => 3-Hydroxyphenylpropionic Acid (3-Hppa) [extracellular] | several | - | - | -
Exchange of Hippurate (Benzoylglycinate) | hippurate [extracellular] => hippurate [boundary] | several | - | - | -
Exchange of Hippurate (Benzoylglycinate)  (reversible) | hippurate [boundary] => hippurate [extracellular] | several | - | - | -
Exchange of Phenylacetylglycine | Phenylacetylglycine [extracellular] => Phenylacetylglycine [boundary] | several | - | - | -
Exchange of Phenylacetylglycine  (reversible) | Phenylacetylglycine [boundary] => Phenylacetylglycine [extracellular] | several | - | - | -
Benzoic Acid Exchange | benzoate [extracellular] => benzoate [boundary] | several | - | - | -
Benzoic Acid Exchange (reversible) | benzoate [boundary] => benzoate [extracellular] | several | - | - | -
P-Cresol Exchange | P-Cresol [extracellular] => P-Cresol [boundary] | several | - | - | -
P-Cresol Exchange (reversible) | P-Cresol [boundary] => P-Cresol [extracellular] | several | - | - | -
Exchange of P-Cresol Sulfate | P-Cresol Sulfate [extracellular] => P-Cresol Sulfate [boundary] | several | - | - | -
Exchange of P-Cresol Sulfate  (reversible) | P-Cresol Sulfate [boundary] => P-Cresol Sulfate [extracellular] | several | - | - | -
Exchange of Indoxyl Sulfate | Indoxyl Sulfate [extracellular] => Indoxyl Sulfate [boundary] | several | - | - | -
Exchange of Indoxyl Sulfate  (reversible) | Indoxyl Sulfate [boundary] => Indoxyl Sulfate [extracellular] | several | - | - | -
Exchange of L-Normetanephrine | normetanephrine [extracellular] => normetanephrine [boundary] | several | - | - | -
Exchange of L-Normetanephrine (reversible) | normetanephrine [boundary] => normetanephrine [extracellular] | several | - | - | -
Exchange of 16Alpha-Hydroxyestrone | 16alpha-hydroxyestrone [extracellular] => 16alpha-hydroxyestrone [boundary] | several | - | - | -
Exchange of 16Alpha-Hydroxyestrone (reversible) | 16alpha-hydroxyestrone [boundary] => 16alpha-hydroxyestrone [extracellular] | several | - | - | -
Exchange of Retinal | retinal [extracellular] => retinal [boundary] | several | - | - | -
Exchange of Retinal (reversible) | retinal [boundary] => retinal [extracellular] | several | - | - | -
Exchange of Maltotetraose | Maltotetraose [extracellular] => Maltotetraose [boundary] | several | - | - | -
Exchange of Maltotetraose (reversible) | Maltotetraose [boundary] => Maltotetraose [extracellular] | several | - | - | -
Exchange of L-Prolinylglycine | L-Prolinylglycine [extracellular] => L-Prolinylglycine [boundary] | several | - | - | -
Exchange of L-Prolinylglycine (reversible) | L-Prolinylglycine [boundary] => L-Prolinylglycine [extracellular] | several | - | - | -
Exchange of 6,7-Dihydrobiopterin | dihydrobiopterin [extracellular] => dihydrobiopterin [boundary] | several | - | - | -
Exchange of 6,7-Dihydrobiopterin (reversible) | dihydrobiopterin [boundary] => dihydrobiopterin [extracellular] | several | - | - | -
Exchange of 5,6,7,8-Tetrahydrobiopterin | tetrahydrobiopterin [extracellular] => tetrahydrobiopterin [boundary] | several | - | - | -
Exchange of 5,6,7,8-Tetrahydrobiopterin (reversible) | tetrahydrobiopterin [boundary] => tetrahydrobiopterin [extracellular] | several | - | - | -
Exchange of AlaArgCys | Alanyl-Arginyl-Cysteine [extracellular] => Alanyl-Arginyl-Cysteine [boundary] | several | - | - | -
Exchange of AlaArgCys (reversible) | Alanyl-Arginyl-Cysteine [boundary] => Alanyl-Arginyl-Cysteine [extracellular] | several | - | - | -
Exchange of AlaArgGly | Alanyl-Arginyl-Glycine [extracellular] => Alanyl-Arginyl-Glycine [boundary] | several | - | - | -
Exchange of AlaArgGly (reversible) | Alanyl-Arginyl-Glycine [boundary] => Alanyl-Arginyl-Glycine [extracellular] | several | - | - | -
Exchange of AlaAsnLeu | Alanyl-Asparaginyl-Leucine [extracellular] => Alanyl-Asparaginyl-Leucine [boundary] | several | - | - | -
Exchange of AlaAsnLeu (reversible) | Alanyl-Asparaginyl-Leucine [boundary] => Alanyl-Asparaginyl-Leucine [extracellular] | several | - | - | -
Exchange of AlaGlyLys | Alanyl-Glycyl-Lysine [extracellular] => Alanyl-Glycyl-Lysine [boundary] | several | - | - | -
Exchange of AlaGlyLys (reversible) | Alanyl-Glycyl-Lysine [boundary] => Alanyl-Glycyl-Lysine [extracellular] | several | - | - | -
Exchange of AlaHisAla | Alanyl-Histidyl-Alanine [extracellular] => Alanyl-Histidyl-Alanine [boundary] | several | - | - | -
Exchange of AlaHisAla (reversible) | Alanyl-Histidyl-Alanine [boundary] => Alanyl-Histidyl-Alanine [extracellular] | several | - | - | -
Exchange of AlaLysThr | Alanyl-Lysine-Threonine [extracellular] => Alanyl-Lysine-Threonine [boundary] | several | - | - | -
Exchange of AlaLysThr (reversible) | Alanyl-Lysine-Threonine [boundary] => Alanyl-Lysine-Threonine [extracellular] | several | - | - | -
Exchange of ArgAlaAla | Arginyl-Alanyl-Alanine [extracellular] => Arginyl-Alanyl-Alanine [boundary] | several | - | - | -
Exchange of ArgAlaAla (reversible) | Arginyl-Alanyl-Alanine [boundary] => Arginyl-Alanyl-Alanine [extracellular] | several | - | - | -
Exchange of ArgAlaPhe | Arginyl-Alanine-Phenylalanine [extracellular] => Arginyl-Alanine-Phenylalanine [boundary] | several | - | - | -
Exchange of ArgAlaPhe (reversible) | Arginyl-Alanine-Phenylalanine [boundary] => Arginyl-Alanine-Phenylalanine [extracellular] | several | - | - | -
Exchange of ArgAlaThr | Arginyl-Alanyl-Threonine [extracellular] => Arginyl-Alanyl-Threonine [boundary] | several | - | - | -
Exchange of ArgAlaThr (reversible) | Arginyl-Alanyl-Threonine [boundary] => Arginyl-Alanyl-Threonine [extracellular] | several | - | - | -
Exchange of ArgArg | Arginyl-Arginine [extracellular] => Arginyl-Arginine [boundary] | several | - | - | -
Exchange of ArgArg (reversible) | Arginyl-Arginine [boundary] => Arginyl-Arginine [extracellular] | several | - | - | -
Exchange of ArgArgLys | Arginyl-Arginyl-Lysine [extracellular] => Arginyl-Arginyl-Lysine [boundary] | several | - | - | -
Exchange of ArgArgLys (reversible) | Arginyl-Arginyl-Lysine [boundary] => Arginyl-Arginyl-Lysine [extracellular] | several | - | - | -
Exchange of ArgArgMet | Arginyl-Arginyl-Metheonine [extracellular] => Arginyl-Arginyl-Metheonine [boundary] | several | - | - | -
Exchange of ArgArgMet (reversible) | Arginyl-Arginyl-Metheonine [boundary] => Arginyl-Arginyl-Metheonine [extracellular] | several | - | - | -
Exchange of ArgCysGly | Arginyl-Cystinyl-Glycine [extracellular] => Arginyl-Cystinyl-Glycine [boundary] | several | - | - | -
Exchange of ArgCysGly (reversible) | Arginyl-Cystinyl-Glycine [boundary] => Arginyl-Cystinyl-Glycine [extracellular] | several | - | - | -
Exchange of ArgCysSer | Arginyl-Cystinyl-Serine [extracellular] => Arginyl-Cystinyl-Serine [boundary] | several | - | - | -
Exchange of ArgCysSer (reversible) | Arginyl-Cystinyl-Serine [boundary] => Arginyl-Cystinyl-Serine [extracellular] | several | - | - | -
Exchange of ArgGluGlu | Arginyl-Glutamyl-Glutamate [extracellular] => Arginyl-Glutamyl-Glutamate [boundary] | several | - | - | -
Exchange of ArgGluGlu (reversible) | Arginyl-Glutamyl-Glutamate [boundary] => Arginyl-Glutamyl-Glutamate [extracellular] | several | - | - | -
Exchange of ArgGluPro | Arginyl-Glutamyl-Proline [extracellular] => Arginyl-Glutamyl-Proline [boundary] | several | - | - | -
Exchange of ArgGluPro (reversible) | Arginyl-Glutamyl-Proline [boundary] => Arginyl-Glutamyl-Proline [extracellular] | several | - | - | -
Exchange of ArgGlyGly | Arginyl-Glycyl-Glycine [extracellular] => Arginyl-Glycyl-Glycine [boundary] | several | - | - | -
Exchange of ArgGlyGly (reversible) | Arginyl-Glycyl-Glycine [boundary] => Arginyl-Glycyl-Glycine [extracellular] | several | - | - | -
Exchange of ArgHisThr | Arginyl-Histidyl-Threonine [extracellular] => Arginyl-Histidyl-Threonine [boundary] | several | - | - | -
Exchange of ArgHisThr (reversible) | Arginyl-Histidyl-Threonine [boundary] => Arginyl-Histidyl-Threonine [extracellular] | several | - | - | -
Exchange of ArgLeuPhe | Arginyl-Leucyl-Phenylalanine [extracellular] => Arginyl-Leucyl-Phenylalanine [boundary] | several | - | - | -
Exchange of ArgLeuPhe (reversible) | Arginyl-Leucyl-Phenylalanine [boundary] => Arginyl-Leucyl-Phenylalanine [extracellular] | several | - | - | -
Exchange of ArgLysAsp | Arginyl-Lysyl-Aspartate [extracellular] => Arginyl-Lysyl-Aspartate [boundary] | several | - | - | -
Exchange of ArgLysAsp (reversible) | Arginyl-Lysyl-Aspartate [boundary] => Arginyl-Lysyl-Aspartate [extracellular] | several | - | - | -
Exchange of ArgPheArg | Arginyl-Phenylalanine-Arginine [extracellular] => Arginyl-Phenylalanine-Arginine [boundary] | several | - | - | -
Exchange of ArgPheArg (reversible) | Arginyl-Phenylalanine-Arginine [boundary] => Arginyl-Phenylalanine-Arginine [extracellular] | several | - | - | -
Exchange of ArgProMet | Arginyl-Prolyl-Methionine [extracellular] => Arginyl-Prolyl-Methionine [boundary] | several | - | - | -
Exchange of ArgProMet (reversible) | Arginyl-Prolyl-Methionine [boundary] => Arginyl-Prolyl-Methionine [extracellular] | several | - | - | -
Exchange of ArgProThr | Arginyl-Prolyl-Threonine [extracellular] => Arginyl-Prolyl-Threonine [boundary] | several | - | - | -
Exchange of ArgProThr (reversible) | Arginyl-Prolyl-Threonine [boundary] => Arginyl-Prolyl-Threonine [extracellular] | several | - | - | -
Exchange of ArgSerSer | Arginyl-Seryl-Serine [extracellular] => Arginyl-Seryl-Serine [boundary] | several | - | - | -
Exchange of ArgSerSer (reversible) | Arginyl-Seryl-Serine [boundary] => Arginyl-Seryl-Serine [extracellular] | several | - | - | -
Exchange of ArgtyrVal | Argtyrval [extracellular] => Argtyrval [boundary] | several | - | - | -
Exchange of ArgtyrVal (reversible) | Argtyrval [boundary] => Argtyrval [extracellular] | several | - | - | -
Exchange of ArgValCys | Arginyl-Valyl-Cysteine [extracellular] => Arginyl-Valyl-Cysteine [boundary] | several | - | - | -
Exchange of ArgValCys (reversible) | Arginyl-Valyl-Cysteine [boundary] => Arginyl-Valyl-Cysteine [extracellular] | several | - | - | -
Exchange of ArgValTrp | Arginyl-Valyl-Tryptophan [extracellular] => Arginyl-Valyl-Tryptophan [boundary] | several | - | - | -
Exchange of ArgValTrp (reversible) | Arginyl-Valyl-Tryptophan [boundary] => Arginyl-Valyl-Tryptophan [extracellular] | several | - | - | -
Exchange of AsnAsnArg | Asparaginyl-Asparaginyl-Arginine [extracellular] => Asparaginyl-Asparaginyl-Arginine [boundary] | several | - | - | -
Exchange of AsnAsnArg (reversible) | Asparaginyl-Asparaginyl-Arginine [boundary] => Asparaginyl-Asparaginyl-Arginine [extracellular] | several | - | - | -
Exchange of AsnCysCys | Asparaginyl-Cysteinyl-Cysteine [extracellular] => Asparaginyl-Cysteinyl-Cysteine [boundary] | several | - | - | -
Exchange of AsnCysCys (reversible) | Asparaginyl-Cysteinyl-Cysteine [boundary] => Asparaginyl-Cysteinyl-Cysteine [extracellular] | several | - | - | -
Exchange of AsnMetPro | Asparaginyl-Methionyl-Proline [extracellular] => Asparaginyl-Methionyl-Proline [boundary] | several | - | - | -
Exchange of AsnMetPro (reversible) | Asparaginyl-Methionyl-Proline [boundary] => Asparaginyl-Methionyl-Proline [extracellular] | several | - | - | -
Exchange of AsnPheAsp | Asparaginyl-Phenylalanyl-Aspartate [extracellular] => Asparaginyl-Phenylalanyl-Aspartate [boundary] | several | - | - | -
Exchange of AsnPheAsp (reversible) | Asparaginyl-Phenylalanyl-Aspartate [boundary] => Asparaginyl-Phenylalanyl-Aspartate [extracellular] | several | - | - | -
Exchange of AsnPheCys | Asparaginyl-Phenylalanyl-Cysteine [extracellular] => Asparaginyl-Phenylalanyl-Cysteine [boundary] | several | - | - | -
Exchange of AsnPheCys (reversible) | Asparaginyl-Phenylalanyl-Cysteine [boundary] => Asparaginyl-Phenylalanyl-Cysteine [extracellular] | several | - | - | -
Exchange of AsntyrGly | Asparaginyl-Tyrosyl-Glycine [extracellular] => Asparaginyl-Tyrosyl-Glycine [boundary] | several | - | - | -
Exchange of AsntyrGly (reversible) | Asparaginyl-Tyrosyl-Glycine [boundary] => Asparaginyl-Tyrosyl-Glycine [extracellular] | several | - | - | -
Exchange of AsntyrPhe | Asparaginyl-Tyrosyl-Phenylalanine [extracellular] => Asparaginyl-Tyrosyl-Phenylalanine [boundary] | several | - | - | -
Exchange of AsntyrPhe (reversible) | Asparaginyl-Tyrosyl-Phenylalanine [boundary] => Asparaginyl-Tyrosyl-Phenylalanine [extracellular] | several | - | - | -
Exchange of AsntyrThr | Asparaginyl-Tyrosyl-Threonine [extracellular] => Asparaginyl-Tyrosyl-Threonine [boundary] | several | - | - | -
Exchange of AsntyrThr (reversible) | Asparaginyl-Tyrosyl-Threonine [boundary] => Asparaginyl-Tyrosyl-Threonine [extracellular] | several | - | - | -
Exchange of AspAlaArg | Asparaginyl-Alanyl-Arginine [extracellular] => Asparaginyl-Alanyl-Arginine [boundary] | several | - | - | -
Exchange of AspAlaArg (reversible) | Asparaginyl-Alanyl-Arginine [boundary] => Asparaginyl-Alanyl-Arginine [extracellular] | several | - | - | -
Exchange of AspAsnGlu | Aspartyl-Asparaginyl-Glutamate [extracellular] => Aspartyl-Asparaginyl-Glutamate [boundary] | several | - | - | -
Exchange of AspAsnGlu (reversible) | Aspartyl-Asparaginyl-Glutamate [boundary] => Aspartyl-Asparaginyl-Glutamate [extracellular] | several | - | - | -
Exchange of AspGlu | Aspartyl-Glutamate [extracellular] => Aspartyl-Glutamate [boundary] | several | - | - | -
Exchange of AspGlu (reversible) | Aspartyl-Glutamate [boundary] => Aspartyl-Glutamate [extracellular] | several | - | - | -
Exchange of AspGluPro | Aspartyl-Glutamyl-Proline [extracellular] => Aspartyl-Glutamyl-Proline [boundary] | several | - | - | -
Exchange of AspGluPro (reversible) | Aspartyl-Glutamyl-Proline [boundary] => Aspartyl-Glutamyl-Proline [extracellular] | several | - | - | -
Exchange of AspGluTrp | Aspartyl-Glutamyl-Tryptophan [extracellular] => Aspartyl-Glutamyl-Tryptophan [boundary] | several | - | - | -
Exchange of AspGluTrp (reversible) | Aspartyl-Glutamyl-Tryptophan [boundary] => Aspartyl-Glutamyl-Tryptophan [extracellular] | several | - | - | -
Exchange of AspHisCys | Aspartyl-Histidyl-Cysteine [extracellular] => Aspartyl-Histidyl-Cysteine [boundary] | several | - | - | -
Exchange of AspHisCys (reversible) | Aspartyl-Histidyl-Cysteine [boundary] => Aspartyl-Histidyl-Cysteine [extracellular] | several | - | - | -
Exchange of AspHisPro | Aspartyl-Histidyl-Proline [extracellular] => Aspartyl-Histidyl-Proline [boundary] | several | - | - | -
Exchange of AspHisPro (reversible) | Aspartyl-Histidyl-Proline [boundary] => Aspartyl-Histidyl-Proline [extracellular] | several | - | - | -
Exchange of AspLysGlu | Aspartyl-Lysyl-Glutamate [extracellular] => Aspartyl-Lysyl-Glutamate [boundary] | several | - | - | -
Exchange of AspLysGlu (reversible) | Aspartyl-Lysyl-Glutamate [boundary] => Aspartyl-Lysyl-Glutamate [extracellular] | several | - | - | -
Exchange of AspLysHis | Aspartyl-Lysyl-Histidine [extracellular] => Aspartyl-Lysyl-Histidine [boundary] | several | - | - | -
Exchange of AspLysHis (reversible) | Aspartyl-Lysyl-Histidine [boundary] => Aspartyl-Lysyl-Histidine [extracellular] | several | - | - | -
Exchange of AspMetAsp | Aspartyl-Methionyl-Aspartate [extracellular] => Aspartyl-Methionyl-Aspartate [boundary] | several | - | - | -
Exchange of AspMetAsp (reversible) | Aspartyl-Methionyl-Aspartate [boundary] => Aspartyl-Methionyl-Aspartate [extracellular] | several | - | - | -
Exchange of AspProLys | Aspartyl-Prolyl-Lysine [extracellular] => Aspartyl-Prolyl-Lysine [boundary] | several | - | - | -
Exchange of AspProLys (reversible) | Aspartyl-Prolyl-Lysine [boundary] => Aspartyl-Prolyl-Lysine [extracellular] | several | - | - | -
Exchange of AspValAsn | Aspartyl-Valyl-Asparagine [extracellular] => Aspartyl-Valyl-Asparagine [boundary] | several | - | - | -
Exchange of AspValAsn (reversible) | Aspartyl-Valyl-Asparagine [boundary] => Aspartyl-Valyl-Asparagine [extracellular] | several | - | - | -
Exchange of CysAsnMet | Cystyl-Asparaginyl-Methionine [extracellular] => Cystyl-Asparaginyl-Methionine [boundary] | several | - | - | -
Exchange of CysAsnMet (reversible) | Cystyl-Asparaginyl-Methionine [boundary] => Cystyl-Asparaginyl-Methionine [extracellular] | several | - | - | -
Exchange of CysAspPhe | Cystyl-Aspartyl-Phenylalanine [extracellular] => Cystyl-Aspartyl-Phenylalanine [boundary] | several | - | - | -
Exchange of CysAspPhe (reversible) | Cystyl-Aspartyl-Phenylalanine [boundary] => Cystyl-Aspartyl-Phenylalanine [extracellular] | several | - | - | -
Exchange of CysCys | Cystyl-Cysteine [extracellular] => Cystyl-Cysteine [boundary] | several | - | - | -
Exchange of CysCys (reversible) | Cystyl-Cysteine [boundary] => Cystyl-Cysteine [extracellular] | several | - | - | -
Exchange of CysGlnMet | Cystyl-Glutaminyl-Methionine [extracellular] => Cystyl-Glutaminyl-Methionine [boundary] | several | - | - | -
Exchange of CysGlnMet (reversible) | Cystyl-Glutaminyl-Methionine [boundary] => Cystyl-Glutaminyl-Methionine [extracellular] | several | - | - | -
Exchange of CysGluHis | Cystyl-Glutamyl-Histidine [extracellular] => Cystyl-Glutamyl-Histidine [boundary] | several | - | - | -
Exchange of CysGluHis (reversible) | Cystyl-Glutamyl-Histidine [boundary] => Cystyl-Glutamyl-Histidine [extracellular] | several | - | - | -
Exchange of CysGluTrp | Cystyl-Glutamyl-Tryptophan [extracellular] => Cystyl-Glutamyl-Tryptophan [boundary] | several | - | - | -
Exchange of CysGluTrp (reversible) | Cystyl-Glutamyl-Tryptophan [boundary] => Cystyl-Glutamyl-Tryptophan [extracellular] | several | - | - | -
Exchange of CysLeuThr | Cystyl-Leucyl-Threonine [extracellular] => Cystyl-Leucyl-Threonine [boundary] | several | - | - | -
Exchange of CysLeuThr (reversible) | Cystyl-Leucyl-Threonine [boundary] => Cystyl-Leucyl-Threonine [extracellular] | several | - | - | -
Exchange of CysSerMet | Cystyl-Seryl-Methionine [extracellular] => Cystyl-Seryl-Methionine [boundary] | several | - | - | -
Exchange of CysSerMet (reversible) | Cystyl-Seryl-Methionine [boundary] => Cystyl-Seryl-Methionine [extracellular] | several | - | - | -
Exchange of CystyrAsn | Cystyl-Tyrosyl-Asparagine [extracellular] => Cystyl-Tyrosyl-Asparagine [boundary] | several | - | - | -
Exchange of CystyrAsn (reversible) | Cystyl-Tyrosyl-Asparagine [boundary] => Cystyl-Tyrosyl-Asparagine [extracellular] | several | - | - | -
Exchange of GlnAsnGln | Glutaminyl-Asparaginyl-Glutamine [extracellular] => Glutaminyl-Asparaginyl-Glutamine [boundary] | several | - | - | -
Exchange of GlnAsnGln (reversible) | Glutaminyl-Asparaginyl-Glutamine [boundary] => Glutaminyl-Asparaginyl-Glutamine [extracellular] | several | - | - | -
Exchange of GlnHisHis | Glutaminyl-Histidyl-Histidine [extracellular] => Glutaminyl-Histidyl-Histidine [boundary] | several | - | - | -
Exchange of GlnHisHis (reversible) | Glutaminyl-Histidyl-Histidine [boundary] => Glutaminyl-Histidyl-Histidine [extracellular] | several | - | - | -
Exchange of GlnHisLys | Glutaminyl-Histidyl-Lysine [extracellular] => Glutaminyl-Histidyl-Lysine [boundary] | several | - | - | -
Exchange of GlnHisLys (reversible) | Glutaminyl-Histidyl-Lysine [boundary] => Glutaminyl-Histidyl-Lysine [extracellular] | several | - | - | -
Exchange of GlnLysLys | Glutaminyl-Lysyl-Lysine [extracellular] => Glutaminyl-Lysyl-Lysine [boundary] | several | - | - | -
Exchange of GlnLysLys (reversible) | Glutaminyl-Lysyl-Lysine [boundary] => Glutaminyl-Lysyl-Lysine [extracellular] | several | - | - | -
Exchange of GlnLysTrp | Glutaminyl-Lysyl-Tryptophan [extracellular] => Glutaminyl-Lysyl-Tryptophan [boundary] | several | - | - | -
Exchange of GlnLysTrp (reversible) | Glutaminyl-Lysyl-Tryptophan [boundary] => Glutaminyl-Lysyl-Tryptophan [extracellular] | several | - | - | -
Exchange of GlnProGlu | Glutaminyl-Prolyl-Glutamate [extracellular] => Glutaminyl-Prolyl-Glutamate [boundary] | several | - | - | -
Exchange of GlnProGlu (reversible) | Glutaminyl-Prolyl-Glutamate [boundary] => Glutaminyl-Prolyl-Glutamate [extracellular] | several | - | - | -
Exchange of GlnTrpGlu | Glutaminyl-Tryptophanyl-Glutamate [extracellular] => Glutaminyl-Tryptophanyl-Glutamate [boundary] | several | - | - | -
Exchange of GlnTrpGlu (reversible) | Glutaminyl-Tryptophanyl-Glutamate [boundary] => Glutaminyl-Tryptophanyl-Glutamate [extracellular] | several | - | - | -
Exchange of GlntyrLeu | Glutaminyl-Tyrosyl-Leucine [extracellular] => Glutaminyl-Tyrosyl-Leucine [boundary] | several | - | - | -
Exchange of GlntyrLeu (reversible) | Glutaminyl-Tyrosyl-Leucine [boundary] => Glutaminyl-Tyrosyl-Leucine [extracellular] | several | - | - | -
Exchange of GluArgLeu | Glutaminyl-Arginyl-Leucine [extracellular] => Glutaminyl-Arginyl-Leucine [boundary] | several | - | - | -
Exchange of GluArgLeu (reversible) | Glutaminyl-Arginyl-Leucine [boundary] => Glutaminyl-Arginyl-Leucine [extracellular] | several | - | - | -
Exchange of GluAsnLeu | Glutaminyl-Asparaginyl-Leucine [extracellular] => Glutaminyl-Asparaginyl-Leucine [boundary] | several | - | - | -
Exchange of GluAsnLeu (reversible) | Glutaminyl-Asparaginyl-Leucine [boundary] => Glutaminyl-Asparaginyl-Leucine [extracellular] | several | - | - | -
Exchange of GluGlu | Glutamyl-Glutamate [extracellular] => Glutamyl-Glutamate [boundary] | several | - | - | -
Exchange of GluGlu (reversible) | Glutamyl-Glutamate [boundary] => Glutamyl-Glutamate [extracellular] | several | - | - | -
Exchange of GluIleLys | Glutamyl-Isoleucyl-Lysine [extracellular] => Glutamyl-Isoleucyl-Lysine [boundary] | several | - | - | -
Exchange of GluIleLys (reversible) | Glutamyl-Isoleucyl-Lysine [boundary] => Glutamyl-Isoleucyl-Lysine [extracellular] | several | - | - | -
Exchange of GluLeu | Glutamyl-Leucine [extracellular] => Glutamyl-Leucine [boundary] | several | - | - | -
Exchange of GluLeu (reversible) | Glutamyl-Leucine [boundary] => Glutamyl-Leucine [extracellular] | several | - | - | -
Exchange of GluMet | Glutamyl-Methionine [extracellular] => Glutamyl-Methionine [boundary] | several | - | - | -
Exchange of GluMet (reversible) | Glutamyl-Methionine [boundary] => Glutamyl-Methionine [extracellular] | several | - | - | -
Exchange of GluMetHis | Glutamyl-Methioninyl-Histidine [extracellular] => Glutamyl-Methioninyl-Histidine [boundary] | several | - | - | -
Exchange of GluMetHis (reversible) | Glutamyl-Methioninyl-Histidine [boundary] => Glutamyl-Methioninyl-Histidine [extracellular] | several | - | - | -
Exchange of GluThr | Glutamyl-Threonine [extracellular] => Glutamyl-Threonine [boundary] | several | - | - | -
Exchange of GluThr (reversible) | Glutamyl-Threonine [boundary] => Glutamyl-Threonine [extracellular] | several | - | - | -
Exchange of GluThrLys | Glutamyl-Threonyl-Lysine [extracellular] => Glutamyl-Threonyl-Lysine [boundary] | several | - | - | -
Exchange of GluThrLys (reversible) | Glutamyl-Threonyl-Lysine [boundary] => Glutamyl-Threonyl-Lysine [extracellular] | several | - | - | -
Exchange of GluTrpAla | Glutamyl-Tryptophanyl-Alanine [extracellular] => Glutamyl-Tryptophanyl-Alanine [boundary] | several | - | - | -
Exchange of GluTrpAla (reversible) | Glutamyl-Tryptophanyl-Alanine [boundary] => Glutamyl-Tryptophanyl-Alanine [extracellular] | several | - | - | -
Exchange of GlyHisAsn | Glycyl-Histidyl-Asparagine [extracellular] => Glycyl-Histidyl-Asparagine [boundary] | several | - | - | -
Exchange of GlyHisAsn (reversible) | Glycyl-Histidyl-Asparagine [boundary] => Glycyl-Histidyl-Asparagine [extracellular] | several | - | - | -
Exchange of GlyHisLys | Glycyl-Histidyl-Lysine [extracellular] => Glycyl-Histidyl-Lysine [boundary] | several | - | - | -

Subsystem: Exchange/demand reactions